One subsystem of Gut microbiome atlas model msp_1034, a genome-scale metabolic model of Anaeroglobus geminatus (metagenomic species pangenome msp_1034): 3 reactions.
The model file names no subsystems; reactions are grouped by the subsystem or pathway that their identifiers have in BiGG, VMH, KEGG or MetaCyc, so a group may be only a fragment of its pathway.

1. rxn07679, EC 4.2.1.17, 4.2.1.74
   H2O + trans-2-Enoyl-OPC8-CoA -> 3-Hydroxy-OPC8-CoA  (cytosol)

2. rxn07683, EC 4.2.1.17, 4.2.1.74
   H2O + trans-2-Enoyl-OPC6-CoA -> 3-Hydroxy-OPC6-CoA  (cytosol)

3. rxn07687, EC 4.2.1.17, 4.2.1.74
   H2O + trans-2-Enoyl-OPC4-CoA -> 3-Hydroxy-OPC4-CoA  (cytosol)

Subsystem: alpha-Linolenic acid metabolism